Butanoate metabolism in Streptococcus pseudopneumoniae IS7493
Subsystem of 1054460.4 (emmamglass/ProbioticsAndWomensHealth), a genome-scale metabolic model of Streptococcus pseudopneumoniae IS7493. It holds 3 reactions and 3 genes.
The model file names no subsystems; reactions are grouped by the subsystem or pathway that their identifiers have in BiGG, VMH, KEGG or MetaCyc, so a group may be only a fragment of its pathway.
Identifiers like std:SPPN_10360 are KEGG genes, often of other species, which seem to stand in for this genome's matching genes.

reaction | equation | compartment | EC | gene rule | PMID
rxn34627_c: butanal dehydrogenase | Butanal + NAD + CoA <=> Butyryl-CoA + NADH + H+ | cytosol | 1.2.1.10, 1.2.1.57, 1.2.1.87 | std:SPPN_10360 | -
rxn15383_c: (S)-2-Hydroxy-2-Methyl-3-Oxobutanoate Carboxy-Lyase | H+ + (2S)-2-hydroxy-2-methyl-3-oxobutanoate => (-)-acetoin + CO2 | cytosol | 4.1.1.5 | std:SPPN_06905 | -
rxn25216_c: RXN-8889 | 4-Hydroxybutanoate + Acetyl-CoA <=> 4-Hydroxybutyryl-CoA + Acetate | cytosol | 2.8.3.- | mcj:MCON_2951 | -